One subsystem of AGORA2 Klebsiella pneumoniae subsp pneumoniae KPNIH23, a genome-scale metabolic model of Klebsiella pneumoniae subsp pneumoniae KPNIH23, version 2.01: 16 reactions and 25 genes.
Reactions are grouped by the subsystem they have in other AGORA2 strains.

reaction | equation | compartment | EC | gene rule | PMID
CDPglucose 4,6-hydro-lyase | CDPglucose -> CDP-4-dehydro-6-deoxy-D-glucose + Water | cytoplasm | 4.2.1.45 | KPNIH23_RS02780 or WP_004151699.1 | -
UDPglucosamine 4-epimerase | UDP-glucosamine <-> UDP-galactosamine | cytoplasm | - | WP_002895150.1 or KPNIH23_RS06030 | -
Phosphoacetylglucosamine Mutase | N-acetyl-D-glucosamine 6-phosphate(2-) <-> N-Acetyl-D-glucosamine 1-phosphate | cytoplasm | 5.4.2.3 | WP_004151380.1 or KPNIH23_RS09210 | -
UDP-N-Acetylglucosamine Diphosphorylase | N-Acetyl-D-glucosamine 1-phosphate + proton + UTP -> Diphosphate + UDP-N-acetyl-alpha-D-glucosamine(2-) | cytoplasm | 2.7.7.23 | 1168064.3.3103_5_4.peg | -
UDP-N-acetylglucosamine 2-epimerase | UDP-N-acetyl-alpha-D-glucosamine(2-) <-> UDP-N-acetyl-D-mannosamine | cytoplasm | 5.1.3.14 | KPNIH23_RS04475 | -
UDP-N-acetyl-D-mannosamine oxidoreductase | Water + 2 Nicotinamide adenine dinucleotide + UDP-N-acetyl-D-mannosamine -> 3 proton + 2 Nicotinamide adenine dinucleotide - reduced + UDP-N-acetyl-D-mannosaminouronate | cytoplasm | 1.1.1.336 | WP_002883302.1 or KPNIH23_RS04470 | -
UDP-N-acetyl-D-glucosamine 2-epimerase (Hydrolysis) | Water + UDP-N-acetyl-alpha-D-glucosamine(2-) <-> N-acetyl-D-mannosamine + proton + UDP | cytoplasm | 3.2.1.183, 5.1.3.14, 5.1.3.7 | KPNIH23_RS04475 | -
N-Acetyl-D-Mannosamine Kinase | N-acetyl-D-mannosamine + ATP -> N-acetyl-D-mannosamine 6-phosphate(2-) + ADP + proton | cytoplasm | 2.7.1.60 | KPNIH23_RS14090 | -
N-acetylmannosamine 6-phosphate epimerase | N-acetyl-D-mannosamine 6-phosphate(2-) <-> N-acetyl-D-glucosamine 6-phosphate(2-) | cytoplasm | 5.1.3.9 | WP_002918463.1 or KPNIH23_RS09300 | -
N-Acetylglucosamine-6-Phosphate Deacetylase | N-acetyl-D-glucosamine 6-phosphate(2-) + Water -> Acetate + D-Glucosamine 6-phosphate | cytoplasm | 3.5.1.25 | KPNIH23_RS19715 or WP_002894747.1 | -
Glucosamine-6-Phosphate Deaminase | D-Glucosamine 6-phosphate + Water -> D-Fructose 6-phosphate + Ammonium | cytoplasm | 3.5.99.6 | WP_002894749.1 or KPNIH23_RS19710 or WP_004151545.1 | -
Glutamine-Fructose-6-Phosphate Transaminase | D-Fructose 6-phosphate + L-glutamine -> D-Glucosamine 6-phosphate + L-glutamate | cytoplasm | 2.6.1.16 | 1168064.3.2978.peg or 1168064.3.3104.peg | -
N-Acetyl-D-mannosamine 6-phosphate hydrolase | N-acetyl-D-mannosamine + hydrogenphosphate <-> N-acetyl-D-mannosamine 6-phosphate(2-) + Water | cytoplasm | - | WP_002911505.1 | -
UDP-N-Acetylglucosamine 4-Epimerase | UDP-N-acetyl-alpha-D-glucosamine(2-) <-> UDP-N-acetyl-D-galactosamine(2-) | cytoplasm | 5.1.3.7 | KPNIH23_RS06030 or WP_002895150.1 or KPNIH23_RS06030 | -
UDP-N-acetylglucosamine acyltransferase | (R)-3-Hydroxytetradecanoyl-[acyl-carrier protein] + UDP-N-acetyl-alpha-D-glucosamine(2-) <-> acyl carrier protein + UDP-3-O-(3-hydroxytetradecanoyl)-N-acetylglucosamine | cytoplasm | 2.3.1.129 | WP_002889371.1 or KPNIH23_RS04525 | -
UDP-N-acetylglucosamine 1-carboxyvinyltransferase (EC 2.5.1.7) | Phosphoenolpyruvate + UDP-N-acetyl-alpha-D-glucosamine(2-) <-> hydrogenphosphate + UDP-N-acetyl-3-O-(1-carboxyvinyl)-D-glucosamine | cytoplasm | 2.5.1.7 | WP_002918382.1 or KPNIH23_RS23265 | -

Genes: WP_004151380.1, KPNIH23_RS09210, KPNIH23_RS19715, WP_002894747.1, WP_002918463.1, KPNIH23_RS09300, KPNIH23_RS14090, WP_002911505.1, KPNIH23_RS02780, WP_004151699.1, WP_002895150.1, KPNIH23_RS06030, WP_002894749.1, KPNIH23_RS19710, WP_004151545.1, 1168064.3.2978.peg, 1168064.3.3104.peg, WP_002883302.1, KPNIH23_RS04470, KPNIH23_RS04475, WP_002889371.1, KPNIH23_RS04525, WP_002918382.1, KPNIH23_RS23265, 1168064.3.3103_5_4.peg

Subsystem: Aminosugar metabolism